# Cardiolipin Biosynthesis CL(i-15:0/a-17:0/i-19:0/i-21:0) (SMP0422538)

Organism: Mus musculus
Category: Metabolite Pathway / Metabolic

## Description
Cardiolipin (CL) is an important component of the inner mitochondrial membrane where it constitutes about 20% of the total lipid composition. It is essential for the optimal function of numerous enzymes that are involved in mitochondrial energy metabolism (Wikipedia). Cardiolipin biosynthesis occurs mainly in the mitochondria, but there also exists an alternative synthesis route for CDP-diacylglycerol that takes place in the endoplasmic reticulum. This second route may supplement this pathway. All membrane-localized enzymes are coloured dark green in the image. First, dihydroxyacetone phosphate (or glycerone phosphate) from glycolysis is used by the cytosolic enzyme glycerol-3-phosphate dehydrogenase [NAD(+)] to synthesize sn-glycerol 3-phosphate. Second, the mitochondrial outer membrane enzyme glycerol-3-phosphate acyltransferase esterifies an acyl-group to the sn-1 position of sn-glycerol 3-phosphate to form 1-acyl-sn-glycerol 3-phosphate (lysophosphatidic acid or LPA). Third, the enzyme 1-acyl-sn-glycerol-3-phosphate acyltransferase converts LPA into phosphatidic acid (PA or 1,2-diacyl-sn-glycerol 3-phosphate) by esterifying an acyl-group to the sn-2 position of the glycerol backbone. PA is then transferred to the inner mitochondrial membrane to continue cardiolipin synthesis. Fourth, magnesium-dependent phosphatidate cytidylyltransferase catalyzes the conversion of PA into CDP-diacylglycerol. Fifth, CDP-diacylglycerol--glycerol-3-phosphate 3-phosphatidyltransferase synthesizes phosphatidylglycerophosphate (PGP). Sixth, phosphatidylglycerophosphatase and protein-tyrosine phosphatase dephosphorylates PGP to form phosphatidylglycerol (PG). Last, cardiolipin synthase catalyzes the synthesis of cardiolipin by transferring a phosphatidyl group from a second CDP-diacylglycerol to PG. It requires a divalent metal cation cofactor.

## Reactions among these elements
1. Dihydroxyacetone phosphate + NADH => Glycerol 3-phosphate + NAD; catalysed by Glycerol-3-phosphate dehydrogenase [NAD(+)], cytoplasmic (Gpd1)
2. Isopentadecanoyl-CoA + Glycerol 3-phosphate => Coenzyme A + LysoPA(i-15:0/0:0); catalysed by Glycerol-3-phosphate acyltransferase

## Proteins
Glycerol-3-phosphate dehydrogenase [NAD(+)], cytoplasmic (Gpd1, P13707); Glycerol-3-phosphate dehydrogenase [NAD(+)], cytoplasmic (Gpd1, Q5DTS5); 1-Acyl-sn-glycerol-3-phosphate acyltransferase epsilon (Agpat5, Q9D1E8); 1-acyl-sn-glycerol-3-phosphate acyltransferase epsilon (Agpat5, Q8CGN6); Phosphatidate cytidylyltransferase 2 (Cds2, Q99L43); Phosphatidate cytidylyltransferase 2 (Cds2, Q6NSU1); CDP-diacylglycerol--glycerol-3-phosphate 3-phosphatidyltransferase, mitochondrial (Pgs1, Q8BHF7); CDP-diacylglycerol--glycerol-3-phosphate 3-phosphatidyltransferase, mitochondrial (Pgs1, Q8R4R7); Phosphatidylglycerophosphatase and protein-tyrosine phosphatase 1 (Ptpmt1, Q66GT5); Phosphatidylglycerophosphatase and protein-tyrosine phosphatase 1 (Ptpmt1, Q9D622); Glycerol-3-phosphate acyltransferase; Cardiolipin synthase

## Genes in the diagram
Gpam, Crls1

## Metabolites
Anteisoheptadecanoyl-CoA; CDP-DG(i-15:0/a-17:0); CDP-DG(i-19:0/i-21:0); Coenzyme A; Cytidine monophosphate; Cytidine triphosphate; Dihydroxyacetone phosphate; Glycerol 3-phosphate; Hydrogen Ion; Isopentadecanoyl-CoA; LysoPA(i-15:0/0:0); NAD; NADH; PG(16:0/16:0); Phosphate; Pyrophosphate; Water

## References
PMID 3027100, PMID 3755721, PMID 3015943, PMID 1721057, PMID 16682971, PMID 16141072